# Aminoacyl-tRNA biosynthesis - Helicobacter pylori G27
KEGG pathway hpg00970
Organism: Helicobacter pylori G27 (Prokaryotes > Bacteria > Campylobacterota > Helicobacter)
Genes are placed on KEGG's reference pathway by orthology. The organism may not use every step.
Class: Genetic Information Processing > Translation

Reactions
- L-Asparaginyl-tRNA(Asn) => L-Aspartyl-tRNA(Asn). L-Asparaginyl-tRNA(Asn) + L-Glutamate + Orthophosphate + ADP <=> L-Aspartyl-tRNA(Asn) + L-Glutamine + ATP + H2O (R04212, EC 6.3.5.6). Catalysed by aspartyl-tRNA(Asn)/glutamyl-tRNA(Gln) amidotransferase subunit A: HPG27_789; aspartyl-tRNA(Asn)/glutamyl-tRNA(Gln) amidotransferase subunit B: HPG27_620; aspartyl-tRNA(Asn)/glutamyl-tRNA(Gln) amidotransferase subunit C: HPG27_922.
- Glutaminyl-tRNA => L-Glutamyl-tRNA(Gln). Glutaminyl-tRNA + L-Glutamate + Orthophosphate + ADP <=> L-Glutamyl-tRNA(Gln) + L-Glutamine + ATP + H2O (R03905, EC 6.3.5.7). Catalysed by aspartyl-tRNA(Asn)/glutamyl-tRNA(Gln) amidotransferase subunit A: HPG27_789; aspartyl-tRNA(Asn)/glutamyl-tRNA(Gln) amidotransferase subunit B: HPG27_620; aspartyl-tRNA(Asn)/glutamyl-tRNA(Gln) amidotransferase subunit C: HPG27_922.
- L-Glutamate => L-Glutamyl-tRNA(Glu). tRNA(Glu) + L-Glutamate + ATP <=> L-Glutamyl-tRNA(Glu) + Diphosphate + AMP (R05578, EC 6.1.1.17). Catalysed by glutamyl-tRNA synthetase: HPG27_434, HPG27_605.

Other genes on the map
- HPG27_tRNA27: tRNA-Ala [K14218]
- HPG27_tRNA9: tRNA-Ala [K14218]
- HPG27_tRNA10: tRNA-Arg [K14219]
- HPG27_tRNA14: tRNA-Arg [K14219]
- HPG27_tRNA21: tRNA-Arg [K14219]
- HPG27_tRNA22: tRNA-Arg [K14219]
- HPG27_tRNA8: tRNA-Asn [K14220]
- HPG27_tRNA2: tRNA-Asp [K14221]
- HPG27_tRNA19: tRNA-Cys [K14222]
- HPG27_tRNA16: tRNA-Gln [K14223]
- HPG27_tRNA1: tRNA-Glu [K14224]
- HPG27_tRNA4: tRNA-Glu [K14224]
- HPG27_tRNA17: tRNA-Gly [K14225]
- HPG27_tRNA31: tRNA-Gly [K14225]
- HPG27_tRNA23: tRNA-His [K14226]
- HPG27_tRNA26: tRNA-Ile [K14227]
- HPG27_tRNA18: tRNA-Leu [K14228]
- HPG27_tRNA25: tRNA-Leu [K14228]
- HPG27_tRNA34: tRNA-Leu [K14228]
- HPG27_tRNA35: tRNA-Leu [K14228]
- HPG27_tRNA5: tRNA-Lys [K14229]
- HPG27_tRNA13: tRNA-Met [K14230]
- HPG27_tRNA15: tRNA-Met [K14230]
- HPG27_tRNA28: tRNA-Met [K14230]
- HPG27_tRNA36: tRNA-Phe [K14231]
- HPG27_tRNA12: tRNA-Pro [K14232]
- HPG27_tRNA24: tRNA-Pro [K14232]
- HPG27_tRNA11: tRNA-Ser [K14233]
- HPG27_tRNA20: tRNA-Ser [K14233]
- HPG27_tRNA7: tRNA-Ser [K14233]
- HPG27_tRNA30: tRNA-Thr [K14234]
- HPG27_tRNA33: tRNA-Thr [K14234]
- HPG27_tRNA29: tRNA-Trp [K14235]
- HPG27_tRNA32: tRNA-Tyr [K14236]
- HPG27_tRNA3: tRNA-Val [K14237]
- HPG27_tRNA6: tRNA-Val [K14237]
